Degradation of flavonoids - Pedobacter sp. WC2423
KEGG pathway pedo00946
Organism: Pedobacter sp. WC2423 (Prokaryotes > Bacteria > Bacteroidota > Pedobacter)
The steps and any description are KEGG's general ones. This genome's genes are matched to them by orthology.
Only part of this genome's gene assignments is listed here.
Class: Metabolism > Biosynthesis of other secondary metabolites

Flavonoids are polyphenolic compounds with the C6-C3-C6 skeleton structure. Natural flavonoids, including their O-glycoside and C-glycoside forms, are synthesized as plant secondary metabolites and thus ubiquitously found in foods of plant origin. Because of the potential health benefits of dietary flavonoids, there has been much interest in characterizing the involvement of gut microbiome and identifying key metabolites and their interactions. For example, equol metabolized from soy products is known to have estrogenic activity.

## Reactions
Daidzin => Daidzein. Daidzin + H2O <=> Daidzein + beta-D-Glucose (R13051, EC 3.2.1.21). Catalysed by beta-glucosidase: AB3G38_19955; beta-glucosidase: AB3G38_19770.
Genistin => Genistein. Genistin + H2O <=> Genistein + beta-D-Glucose (R13052, EC 3.2.1.21). Catalysed by beta-glucosidase: AB3G38_19955; beta-glucosidase: AB3G38_19770.
Isoquercitrin => Quercetin. Isoquercitrin + H2O <=> Quercetin + beta-D-Glucose (R13065, EC 3.2.1.21). Catalysed by beta-glucosidase: AB3G38_19955; beta-glucosidase: AB3G38_19770.
Naringenin 7-O-beta-D-glucoside => Naringenin. Naringenin 7-O-beta-D-glucoside + H2O <=> Naringenin + beta-D-Glucose (R13081, EC 3.2.1.21). Catalysed by beta-glucosidase: AB3G38_19955; beta-glucosidase: AB3G38_19770.
